Transport, extracellular in Streptococcus agalactiae MRI Z1 217 (part 3 of 3)
Subsystem of AGORA2 Streptococcus agalactiae MRI Z1 217, a genome-scale metabolic model of Streptococcus agalactiae MRI Z1 217, version 2.01. It holds 466 reactions and 128 genes.

- Norverapamil [cytosol] → Norverapamil [extracellular space]. beta-glucuronidase reaction product export Norverapamil, no gene assigned.
- N-Hydroxylated Phenacetin Glucuronide [extracellular space] + H+ [extracellular space] → N-Hydroxylated Phenacetin Glucuronide [cytosol] + H+ [cytosol]. Glucuronate transport in via proton symport N-Hydroxylated Phenacetin Glucuronide, no gene assigned.
- N-Hydroxylated Phenacetin [cytosol] → N-Hydroxylated Phenacetin [extracellular space]. beta-glucuronidase reaction product export N-Hydroxylated Phenacetin, no gene assigned.
- O2 [extracellular space] → O2 [cytosol]. O2 transport in via diffusion, no gene assigned.
- H+ [extracellular space] + O-Desmethylepigalantamine Glucuronide [extracellular space] → H+ [cytosol] + O-Desmethylepigalantamine Glucuronide [cytosol]. Glucuronate transport in via proton symport O-Desmethylepigalantamine Glucuronide, no gene assigned.
- O-Desmethylepigalantamine [cytosol] → O-Desmethylepigalantamine [extracellular space]. beta-glucuronidase reaction product export O-Desmethylepigalantamine, no gene assigned.
- H+ [extracellular space] + O-Desmethylgalantamine Glucuronide [extracellular space] → H+ [cytosol] + O-Desmethylgalantamine Glucuronide [cytosol]. Glucuronate transport in via proton symport O-Desmethylgalantamine Glucuronide, no gene assigned.
- O-Desmethylgalantamine [cytosol] → O-Desmethylgalantamine [extracellular space]. beta-glucuronidase reaction product export O-Desmethylgalantamine, no gene assigned.
- H+ [extracellular space] + Etravarine Monohydroxylated Glucuronide (M7) [extracellular space] → H+ [cytosol] + Etravarine Monohydroxylated Glucuronide (M7) [cytosol]. Glucuronate transport in via proton symport Etravarine Monohydroxylated Glucuronide (M7), no gene assigned.
- Etravarine Monohydroxylated (M1, M2, M3) [cytosol] → Etravarine Monohydroxylated (M1, M2, M3) [extracellular space]. beta-glucuronidase reaction product export Etravarine Monohydroxylated (M1  M2  M3), no gene assigned.
- H+ [extracellular space] + Phenobarbital O-Glucuronide [extracellular space] → H+ [cytosol] + Phenobarbital O-Glucuronide [cytosol]. Glucuronate transport in via proton symport Phenobarbital O-Glucuronide, no gene assigned.
- P-Hydroxyphenobarbital [cytosol] → P-Hydroxyphenobarbital [extracellular space]. beta-glucuronidase reaction product export P-Hydroxyphenobarbital, no gene assigned.
- H+ [extracellular space] + L-phenylalanine [extracellular space] ⇌ H+ [cytosol] + L-phenylalanine [cytosol]. L-phenylalanine reversible transport via proton symport, no gene assigned.
- H+ [extracellular space] + 3-(3-Hydroxyphenyl)Propionate Glucuronide [extracellular space] → H+ [cytosol] + 3-(3-Hydroxyphenyl)Propionate Glucuronide [cytosol]. Glucuronate transport in via proton symport 3-(3-Hydroxyphenyl)Propionate Glucuronide, no gene assigned.
- p-hydroxyphenylpropionic acid [cytosol] → p-hydroxyphenylpropionic acid [extracellular space]. beta-glucuronidase reaction product export 3-(3-hydroxyphenyl)propionate, no gene assigned.
- H+ [extracellular space] + Phenacetin Glucuronide [extracellular space] → H+ [cytosol] + Phenacetin Glucuronide [cytosol]. Glucuronate transport in via proton symport Phenacetin Glucuronide, no gene assigned.
- ATP [cytosol] + H2O [cytosol] + phosphate [extracellular space] → ADP [cytosol] + H+ [cytosol] + 2 phosphate [cytosol]. phosphate transport via ABC system (EC 3.6.3.27), encoded by (SAG0165_RS24035 or SAG0165_RS17525) and (SAG0165_RS24030 or SAG0165_RS17530) and (SAG0165_RS17520 or SAG0165_RS24040) and (SAG0165_RS24050 or SAG0165_RS24045 or SAG0165_RS17515).
- ATP [cytosol] + H2O [cytosol] + (R)-Pantothenate [extracellular space] → ADP [cytosol] + H+ [cytosol] + phosphate [cytosol] + (R)-Pantothenate [cytosol]. Pantothenate transport via ECF transporter, encoded by 1154880.3.2160.peg.
- H+ [extracellular space] + Probenecid Acyl Beta-D-Glucuronide [extracellular space] → H+ [cytosol] + Probenecid Acyl Beta-D-Glucuronide [cytosol]. Glucuronate transport in via proton symport Probenecid Acyl Beta-D-Glucuronide, no gene assigned.
- Probenecid [cytosol] → Probenecid [extracellular space]. beta-glucuronidase reaction product export Probenecid, no gene assigned.
- H+ [extracellular space] + Prontosil Glucuronide [extracellular space] → H+ [cytosol] + Prontosil Glucuronide [cytosol]. Glucuronate transport in via proton symport Prontosil Glucuronide, no gene assigned.
- Prontosil [cytosol] → Prontosil [extracellular space]. beta-glucuronidase reaction product export Prontosil, no gene assigned.
- H+ [extracellular space] + Propranolol Glucuronide [extracellular space] → H+ [cytosol] + Propranolol Glucuronide [cytosol]. Glucuronate transport in via proton symport Propranolol Glucuronide, no gene assigned.
- Propranolol [cytosol] → Propranolol [extracellular space]. beta-glucuronidase reaction product export Propranolol, no gene assigned.
- ATP [cytosol] + H2O [cytosol] + L-proline [extracellular space] → ADP [cytosol] + H+ [cytosol] + phosphate [cytosol] + L-proline [cytosol]. L-proline transport via ABC system, encoded by SAG0165_RS20225 or SAG0165_RS0112675.
- H+ [extracellular space] + Paroxetine Mii Glucuronide [extracellular space] → H+ [cytosol] + Paroxetine Mii Glucuronide [cytosol]. Glucuronate transport in via proton symport Paroxetine Mii Glucuronide, no gene assigned.
- Paroxetine Mii [cytosol] → Paroxetine Mii [extracellular space]. beta-glucuronidase reaction product export Paroxetine Mii, no gene assigned.
- H+ [extracellular space] + Paroxetine Mi Glucuronide [extracellular space] → H+ [cytosol] + Paroxetine Mi Glucuronide [cytosol]. Glucuronate transport in via proton symport Paroxetine Mi Glucuronide, no gene assigned.
- Paroxetine Mi [cytosol] → Paroxetine Mi [extracellular space]. beta-glucuronidase reaction product export Paroxetine Mi, no gene assigned.
- ATP [cytosol] + H2O [cytosol] + Putrescine [extracellular space] → ADP [cytosol] + H+ [cytosol] + phosphate [cytosol] + Putrescine [cytosol]. Putrescine-ABC transport (EC 3.6.3.31), encoded by unknown gene and SAG0165_RS13360 and unknown genes and SAG0165_RS13350 and SAG0165_RS13355 and SAG0165_RS13365.
- H+ [extracellular space] + pitavastatin-glucuronide [extracellular space] → H+ [cytosol] + pitavastatin-glucuronide [cytosol]. Glucuronate transport in via proton symport pitavastatin-glucuronide, no gene assigned.
- pitavastatin [cytosol] → pitavastatin [extracellular space]. beta-glucuronidase reaction product export pitavastatin, no gene assigned.
- H+ [extracellular space] + pravastatin glucuronide [extracellular space] → H+ [cytosol] + pravastatin glucuronide [cytosol]. Glucuronate transport in via proton symport pravastatin glucuronide, no gene assigned.
- pravastatin [cytosol] → pravastatin [extracellular space]. beta-glucuronidase reaction product export pravastatin, no gene assigned.
- ATP [cytosol] + H2O [cytosol] + Ubiquinone-8 [extracellular space] → ADP [cytosol] + H+ [cytosol] + phosphate [cytosol] + Ubiquinone-8 [cytosol]. Ubiquinone-8 uptake via ABC transporter, no gene assigned.
- H+ [extracellular space] + Lactam N-Glucuronide Of R406 [extracellular space] → H+ [cytosol] + Lactam N-Glucuronide Of R406 [cytosol]. Glucuronate transport in via proton symport Lactam N-Glucuronide Of R406, no gene assigned.
- R406 [cytosol] → R406 [extracellular space]. beta-glucuronidase reaction product export R406, no gene assigned.
- H+ [extracellular space] + Glucuronide R529 [extracellular space] → H+ [cytosol] + Glucuronide R529 [cytosol]. Glucuronate transport in via proton symport Glucuronide R529, no gene assigned.
- R529 [cytosol] → R529 [extracellular space]. beta-glucuronidase reaction product export R529, no gene assigned.
- Regorafenib [cytosol] → Regorafenib [extracellular space]. beta-glucuronidase reaction product export regorafenib, no gene assigned.
- H+ [extracellular space] + Repaglinide Acyl-Beta-D-Glucuronide [extracellular space] → H+ [cytosol] + Repaglinide Acyl-Beta-D-Glucuronide [cytosol]. Glucuronate transport in via proton symport Repaglinide Acyl-Beta-D-Glucuronide, no gene assigned.
- Repaglinide [cytosol] → Repaglinide [extracellular space]. beta-glucuronidase reaction product export Repaglinide, no gene assigned.
- H+ [extracellular space] + Riboflavin [extracellular space] ⇌ H+ [cytosol] + Riboflavin [cytosol]. riboflavin transport in via proton symport reversible, encoded by SAG0165_RS18015.
- H+ [extracellular space] + SKF 104557 Carbamyl Glucuronide [extracellular space] → H+ [cytosol] + SKF 104557 Carbamyl Glucuronide [cytosol]. Glucuronate transport in via proton symport SKF 104557 Carbamyl Glucuronide, no gene assigned.
- SKF 104557 (N-Despropyl Ropinirole) [cytosol] → SKF 104557 (N-Despropyl Ropinirole) [extracellular space]. beta-glucuronidase reaction product export SKF 104557  (N-Despropyl Ropinirole), no gene assigned.
- H+ [extracellular space] + SKF 96990 Glucuronide [extracellular space] → H+ [cytosol] + SKF 96990 Glucuronide [cytosol]. Glucuronate transport in via proton symport SKF 96990 Glucuronide, no gene assigned.
- SKF 96990 [cytosol] → SKF 96990 [extracellular space]. beta-glucuronidase reaction product export SKF 96990, no gene assigned.
- H+ [extracellular space] + SKF 89124 Glucuronide [extracellular space] → H+ [cytosol] + SKF 89124 Glucuronide [cytosol]. Glucuronate transport in via proton symport SKF 89124 Glucuronide, no gene assigned.
- Hydroxy Ropinirole [cytosol] → Hydroxy Ropinirole [extracellular space]. beta-glucuronidase reaction product export Hydroxy Ropinirole, no gene assigned.
- H+ [extracellular space] + rosuvastatin-glucuronide [extracellular space] → H+ [cytosol] + rosuvastatin-glucuronide [cytosol]. Glucuronate transport in via proton symport rosuvastatin-glucuronide, no gene assigned.
- rosuvastatin [cytosol] → rosuvastatin [extracellular space]. beta-glucuronidase reaction product export rosuvastatin, no gene assigned.
- R-6-Hydroxywarfarin Glucuronate [extracellular space] + H+ [extracellular space] → R-6-Hydroxywarfarin Glucuronate [cytosol] + H+ [cytosol]. Glucuronate transport in via proton symport R-6-Hydroxywarfarin Glucuronate, no gene assigned.
- R-6-Hydroxywarfarin [cytosol] → R-6-Hydroxywarfarin [extracellular space]. beta-glucuronidase reaction product export R-6-Hydroxywarfarin, no gene assigned.
- R-7-Hydroxy Warfarin Glucuronate [extracellular space] + H+ [extracellular space] → R-7-Hydroxy Warfarin Glucuronate [cytosol] + H+ [cytosol]. Glucuronate transport in via proton symport R-7-Hydroxy Warfarin Glucuronate, no gene assigned.
- R-7-Hydroxywarfarin [cytosol] → R-7-Hydroxywarfarin [extracellular space]. beta-glucuronidase reaction product export R-7-Hydroxywarfarin, no gene assigned.
- R-8-Hydroxywarfarin Glucuronate [extracellular space] + H+ [extracellular space] → R-8-Hydroxywarfarin Glucuronate [cytosol] + H+ [cytosol]. Glucuronate transport in via proton symport R-8-Hydroxywarfarin Glucuronate, no gene assigned.
- R-8-Hydroxywarfarin [cytosol] → R-8-Hydroxywarfarin [extracellular space]. beta-glucuronidase reaction product export R-8-Hydroxywarfarin, no gene assigned.
- Phosphoenolpyruvate [cytosol] + Salicin [extracellular space] → Pyruvate [cytosol] + Salicin 6-phosphate [cytosol]. salicin transport via PEP:Pyr PTS, encoded by unknown gene and (SAG0165_RS0112720 or SAG0165_RS15220) and SAG0165_RS21520 and (SAG0165_RS15220 or SAG0165_RS0112720) and (SAG0165_RS0112720 or SAG0165_RS15220).
- Phosphoenolpyruvate [cytosol] + D-glucitol [extracellular space] → Pyruvate [cytosol] + D-Sorbitol 6-phosphate [cytosol]. D sorbitol transport via PEPPyr PTS, encoded by unknown genes and SAG0165_RS21520.
- Sb-611855 (Intermediate Of M3) [cytosol] → Sb-611855 (Intermediate Of M3) [extracellular space]. beta-glucuronidase reaction product export Sb-611855 (Intermediate Of M3), no gene assigned.
- Sb_Y (Intermediate Of M4) [cytosol] → Sb_Y (Intermediate Of M4) [extracellular space]. beta-glucuronidase reaction product export Sb_Y (Intermediate Of M4), no gene assigned.
- H+ [extracellular space] + SCH 488128 [extracellular space] → H+ [cytosol] + SCH 488128 [cytosol]. Glucuronate transport in via proton symport SCH 488128, no gene assigned.
- H+ [extracellular space] + SCH 57871 Glucuronide [extracellular space] → H+ [cytosol] + SCH 57871 Glucuronide [cytosol]. Glucuronate transport in via proton symport SCH 57871 Glucuronide, no gene assigned.
- SCH 57871 [cytosol] → SCH 57871 [extracellular space]. beta-glucuronidase reaction product export SCH 57871, no gene assigned.
- H+ [extracellular space] + L-serine [extracellular space] ⇌ H+ [cytosol] + L-serine [cytosol]. L-serine reversible transport via proton symport, no gene assigned.
- H+ [extracellular space] + Nw 1689 Acyl Glucuronide [extracellular space] → H+ [cytosol] + Nw 1689 Acyl Glucuronide [cytosol]. Glucuronate transport in via proton symport Nw 1689 Acyl Glucuronide, no gene assigned.
- Nw 1689 (N-Dealkylated Safinamide) [cytosol] → Nw 1689 (N-Dealkylated Safinamide) [extracellular space]. beta-glucuronidase reaction product export Nw 1689 (N-Dealkylated Safinamide), no gene assigned.
- H+ [extracellular space] + Sulfathiazole Glucuronide [extracellular space] → H+ [cytosol] + Sulfathiazole Glucuronide [cytosol]. Glucuronate transport in via proton symport Sulfathiazole Glucuronide, no gene assigned.
- Sulfathiazole [cytosol] → Sulfathiazole [extracellular space]. beta-glucuronidase reaction product export Sulfathiazole, no gene assigned.
- H+ [extracellular space] + simvastatin-acyl-glucuronide [extracellular space] → H+ [cytosol] + simvastatin-acyl-glucuronide [cytosol]. Glucuronate transport in via proton symport simvastatin-acyl-glucuronide, no gene assigned.
- H+ [extracellular space] + 2-Sulfamoylacetylphenol Glucuronide [extracellular space] → H+ [cytosol] + 2-Sulfamoylacetylphenol Glucuronide [cytosol]. Glucuronate transport in via proton symport 2-Sulfamoylacetylphenol Glucuronide, no gene assigned.
- 2-Sulfamoylacetylphenol [cytosol] → 2-Sulfamoylacetylphenol [extracellular space]. beta-glucuronidase reaction product export 2-Sulfamoylacetylphenol, no gene assigned.
- simvastatin dihydroxy acid form [cytosol] → simvastatin dihydroxy acid form [extracellular space]. beta-glucuronidase reaction product export simvastatin dihydroxy acid form, no gene assigned.
- H+ [extracellular space] + SN38 glucuronide [extracellular space] → H+ [cytosol] + SN38 glucuronide [cytosol]. Glucuronate transport in via proton symport SN38 glucuronide, no gene assigned.
- SN-38 [cytosol] → SN-38 [extracellular space]. beta-glucuronidase reaction product export SN-38 (active metabolite of irinotecan), no gene assigned.
- H+ [extracellular space] + sulfate [extracellular space] ⇌ H+ [cytosol] + sulfate [cytosol]. sulfate transport in via proton symport, no gene assigned.
- ATP [cytosol] + H2O [cytosol] + Spermidine [extracellular space] → ADP [cytosol] + H+ [cytosol] + phosphate [cytosol] + Spermidine [cytosol]. spermidine transport via ABC system (EC 3.6.3.31), encoded by SAG0165_RS13365 and SAG0165_RS13355 and unknown genes and SAG0165_RS13350 and SAG0165_RS13360 and unknown gene.
- H+ [extracellular space] + Sulfinpyrazone Glucuronide [extracellular space] → H+ [cytosol] + Sulfinpyrazone Glucuronide [cytosol]. Glucuronate transport in via proton symport Sulfinpyrazone Glucuronide, no gene assigned.
- H+ [extracellular space] + Sulfinpyrazone Sulfone Glucuronide [extracellular space] → H+ [cytosol] + Sulfinpyrazone Sulfone Glucuronide [cytosol]. Glucuronate transport in via proton symport Sulfinpyrazone Sulfone Glucuronide, no gene assigned.
- Sulfinpyrazone Sulfone [cytosol] → Sulfinpyrazone Sulfone [extracellular space]. beta-glucuronidase reaction product export Sulfinpyrazone Sulfone, no gene assigned.
- Sulfinpyrazone [cytosol] → Sulfinpyrazone [extracellular space]. beta-glucuronidase reaction product export Sulfinpyrazone, no gene assigned.
- H+ [extracellular space] + Sitagliptin M3 (Ether Glucuronide Conjugate Of A Hydroxylated Derivative) [extracellular space] → H+ [cytosol] + Sitagliptin M3 (Ether Glucuronide Conjugate Of A Hydroxylated Derivative) [cytosol]. Glucuronate transport in via proton symport Sitagliptin M3 (Ether Glucuronide Conjugate Of A Hydroxylated Derivative), no gene assigned.
- H+ [extracellular space] + Sitagliptin M4 (N-Carbomyl Glucuronide Conjugate) [extracellular space] → H+ [cytosol] + Sitagliptin M4 (N-Carbomyl Glucuronide Conjugate) [cytosol]. Glucuronate transport in via proton symport Sitagliptin M4 (N-Carbomyl Glucuronide Conjugate), no gene assigned.
- Sitagliptin [cytosol] → Sitagliptin [extracellular space]. beta-glucuronidase reaction product export Sitagliptin, no gene assigned.
- Succinate [cytosol] ⇌ Succinate [extracellular space]. Succinate transport via diffusion, no gene assigned.
- Phosphoenolpyruvate [cytosol] + Sucrose [extracellular space] → Pyruvate [cytosol] + Sucrose 6-phosphate [cytosol]. sucrose transport via PEP:Pyr PTS (EC 2.7.1.69), encoded by SAG0165_RS23330 and SAG0165_RS21520 and SAG0165_RS23330 and unknown gene.
- S-4-Hydroxywarfarin Glucuronate [extracellular space] + H+ [extracellular space] → S-4-Hydroxywarfarin Glucuronate [cytosol] + H+ [cytosol]. Glucuronate transport in via proton symport S-4-Hydroxywarfarin Glucuronate, no gene assigned.
- S-4-Hydroxywarfarin [cytosol] → S-4-Hydroxywarfarin [extracellular space]. beta-glucuronidase reaction product export S-4-Hydroxywarfarin, no gene assigned.
- S-6-Hydroxywarfarin Glucuronate [extracellular space] + H+ [extracellular space] → S-6-Hydroxywarfarin Glucuronate [cytosol] + H+ [cytosol]. Glucuronate transport in via proton symport S-6-Hydroxywarfarin Glucuronate, no gene assigned.
- S-6-Hydroxywarfarin [cytosol] → S-6-Hydroxywarfarin [extracellular space]. beta-glucuronidase reaction product export S-6-Hydroxywarfarin, no gene assigned.
- H+ [extracellular space] + N-(2-Methyl-3-Chlorophenyl)-Anthranilic Acid [extracellular space] → H+ [cytosol] + N-(2-Methyl-3-Chlorophenyl)-Anthranilic Acid [cytosol]. Glucuronate transport in via proton symport N-(2-Methyl-3-Chlorophenyl)-Anthranilic Acid, no gene assigned.
- H+ [extracellular space] + Troglitazone Glucuronide [extracellular space] → H+ [cytosol] + Troglitazone Glucuronide [cytosol]. Glucuronate transport in via proton symport Troglitazone Glucuronide, no gene assigned.
- Troglitazone [cytosol] → Troglitazone [extracellular space]. beta-glucuronidase reaction product export Troglitazone, no gene assigned.
- ATP [cytosol] + H2O [cytosol] + Thiamin [extracellular space] → ADP [cytosol] + H+ [cytosol] + phosphate [cytosol] + Thiamin [cytosol]. thiamine transport via ABC system, encoded by 1154880.3.1719.peg.
- H+ [extracellular space] + L-threonine [extracellular space] ⇌ H+ [cytosol] + L-threonine [cytosol]. L-threonine reversible transport via proton symport, no gene assigned.
- thiomethyl-sulphoxide-conjugate-acetaminophen [cytosol] → thiomethyl-sulphoxide-conjugate-acetaminophen [extracellular space]. beta-glucuronidase reaction product export thiomethyl-sulphoxide-conjugate-acetaminophen, no gene assigned.
- Tolfenamic Acid 1A [cytosol] → Tolfenamic Acid 1A [extracellular space]. beta-glucuronidase reaction product export Tolfenamic Acid 1A, no gene assigned.
- Tolfenamic Acid 1B [cytosol] → Tolfenamic Acid 1B [extracellular space]. beta-glucuronidase reaction product export Tolfenamic Acid 1B, no gene assigned.
- Tolfenamic Acid 1X [cytosol] → Tolfenamic Acid 1X [extracellular space]. beta-glucuronidase reaction product export Tolfenamic Acid 1X, no gene assigned.
- Tolfenamic Acid 2A [cytosol] → Tolfenamic Acid 2A [extracellular space]. beta-glucuronidase reaction product export Tolfenamic Acid 2A, no gene assigned.
- Tolfenamic Acid 2 [cytosol] → Tolfenamic Acid 2 [extracellular space]. beta-glucuronidase reaction product export Tolfenamic Acid 2, no gene assigned.
- Tolfenamic Acid 3 [cytosol] → Tolfenamic Acid 3 [extracellular space]. beta-glucuronidase reaction product export Tolfenamic Acid 3, no gene assigned.
- Tolfenamic Acid 4 [cytosol] → Tolfenamic Acid 4 [extracellular space]. beta-glucuronidase reaction product export Tolfenamic Acid 4, no gene assigned.
- H+ [extracellular space] + N-(2-Hydroxymethyl-3-Chlorophenyl)-Anthranilic Acid [extracellular space] → H+ [cytosol] + N-(2-Hydroxymethyl-3-Chlorophenyl)-Anthranilic Acid [cytosol]. Glucuronate transport in via proton symport N-(2-Hydroxymethyl-3-Chlorophenyl)-Anthranilic Acid, no gene assigned.
- H+ [extracellular space] + N-(2-Hydroxymethyl-3-Chloro-4-Hydroxyphenyl)-Anthranilic Acid [extracellular space] → H+ [cytosol] + N-(2-Hydroxymethyl-3-Chloro-4-Hydroxyphenyl)-Anthranilic Acid [cytosol]. Glucuronate transport in via proton symport N-(2-Hydroxymethyl-3-Chloro-4-Hydroxyphenyl)-Anthranilic Acid, no gene assigned.
- H+ [extracellular space] + N-(2-Formyl-3-Chlorophenyl) Anthranilic Acid [extracellular space] → H+ [cytosol] + N-(2-Formyl-3-Chlorophenyl) Anthranilic Acid [cytosol]. Glucuronate transport in via proton symport N-(2-Formyl-3-Chlorophenyl) Anthranilic Acid, no gene assigned.
- H+ [extracellular space] + Tolfenamic Acid M4A [extracellular space] → H+ [cytosol] + Tolfenamic Acid M4A [cytosol]. Glucuronate transport in via proton symport Tolfenamic Acid M4A, no gene assigned.
- H+ [extracellular space] + N-(2-Methyl-3- Chloro-4-Hydroxyphenyl)-Anthranilic Acid [extracellular space] → H+ [cytosol] + N-(2-Methyl-3- Chloro-4-Hydroxyphenyl)-Anthranilic Acid [cytosol]. Glucuronate transport in via proton symport N-(2-Methyl-3- Chloro-4-Hydroxyphenyl)-Anthranilic Acid, no gene assigned.
- H+ [extracellular space] + Tolfenamic Acid M5A [extracellular space] → H+ [cytosol] + Tolfenamic Acid M5A [cytosol]. Glucuronate transport in via proton symport Tolfenamic Acid M5A, no gene assigned.
- H+ [extracellular space] + Tolfenamic Acid M5B [extracellular space] → H+ [cytosol] + Tolfenamic Acid M5B [cytosol]. Glucuronate transport in via proton symport Tolfenamic Acid M5B, no gene assigned.
- H+ [extracellular space] + N-(2-Carboxy-3-Chlorophenyl)-Anthranilic Acid [extracellular space] → H+ [cytosol] + N-(2-Carboxy-3-Chlorophenyl)-Anthranilic Acid [cytosol]. Glucuronate transport in via proton symport N-(2-Carboxy-3-Chlorophenyl)-Anthranilic Acid, no gene assigned.
- H+ [extracellular space] + N-(2-Methyl-3-Chloro-4-Metoxyphenyl)-Anthranilic Acid [extracellular space] → H+ [cytosol] + N-(2-Methyl-3-Chloro-4-Metoxyphenyl)-Anthranilic Acid [cytosol]. Glucuronate transport in via proton symport N-(2-Methyl-3-Chloro-4-Metoxyphenyl)-Anthranilic Acid, no gene assigned.
- Tolfenamic Acid [cytosol] → Tolfenamic Acid [extracellular space]. beta-glucuronidase reaction product export Tolfenamic Acid, no gene assigned.
- H+ [extracellular space] + Telmisartan Glucuronide [extracellular space] → H+ [cytosol] + Telmisartan Glucuronide [cytosol]. Glucuronate transport in via proton symport Telmisartan Glucuronide, no gene assigned.
- Telmisartan [cytosol] → Telmisartan [extracellular space]. beta-glucuronidase reaction product export Telmisartan, no gene assigned.
- thiomethyl-conjugate-acetaminophen [cytosol] → thiomethyl-conjugate-acetaminophen [extracellular space]. beta-glucuronidase reaction product export thiomethyl-conjugate-acetaminophen, no gene assigned.
- H+ [extracellular space] + Tolcapone N-Acetyl Amino Glucuronide [extracellular space] → H+ [cytosol] + Tolcapone N-Acetyl Amino Glucuronide [cytosol]. Glucuronate transport in via proton symport Tolcapone N-Acetyl Amino Glucuronide, no gene assigned.
- Tolcapone N-Acetyl Amino Metabolite [cytosol] → Tolcapone N-Acetyl Amino Metabolite [extracellular space]. beta-glucuronidase reaction product export Tolcapone N-Acetyl Amino Metabolite, no gene assigned.
- H+ [extracellular space] + Tolcapone Amine Glucuronide [extracellular space] → H+ [cytosol] + Tolcapone Amine Glucuronide [cytosol]. Glucuronate transport in via proton symport Tolcapone Amine Glucuronide, no gene assigned.
- Tolcapone Amine Derivative [cytosol] → Tolcapone Amine Derivative [extracellular space]. beta-glucuronidase reaction product export Tolcapone Amine Derivative, no gene assigned.
- H+ [extracellular space] + Tolcapone 3-Beta-D-Glucuronide [extracellular space] → H+ [cytosol] + Tolcapone 3-Beta-D-Glucuronide [cytosol]. Glucuronate transport in via proton symport Tolcapone 3-Beta-D-Glucuronide, no gene assigned.
- Tolcapone [cytosol] → Tolcapone [extracellular space]. beta-glucuronidase reaction product export Tolcapone?è, no gene assigned.
- Tempol Hydroxylamine [cytosol] → Tempol Hydroxylamine [extracellular space]. beta-glucuronidase reaction product export Tempol Hydroxylamine, no gene assigned.
- H+ [extracellular space] + Tempol 1-O-Glucuronide And 4-O-Glucoside [extracellular space] → H+ [cytosol] + Tempol 1-O-Glucuronide And 4-O-Glucoside [cytosol]. Glucuronate transport in via proton symport Tempol 1-O-Glucuronide And 4-O-Glucoside, no gene assigned.
- H+ [extracellular space] + Tempol 4-O-Glucuronide [extracellular space] → H+ [cytosol] + Tempol 4-O-Glucuronide [cytosol]. Glucuronate transport in via proton symport Tempol 4-O-Glucuronide, no gene assigned.
- Tempol 4-O-Glucoside [cytosol] → Tempol 4-O-Glucoside [extracellular space]. beta-glucuronidase reaction product export Tempol 4-O-Glucoside, no gene assigned.
- Phosphoenolpyruvate [cytosol] + Trehalose [extracellular space] → Pyruvate [cytosol] + alpha,alpha-Trehalose 6-phosphate [cytosol]. trehalose transport via PEP:Pyr PTS (EC 2.7.1.69), encoded by SAG0165_RS19450 and unknown gene and SAG0165_RS21520 and SAG0165_RS19450.
- H+ [extracellular space] + L-tryptophan [extracellular space] ⇌ H+ [cytosol] + L-tryptophan [cytosol]. L-tryptophan reversible transport via proton symport, no gene assigned.
- H+ [extracellular space] + thiomethyl-sulphoxide-acetaminophen-glucuronide [extracellular space] → H+ [cytosol] + thiomethyl-sulphoxide-acetaminophen-glucuronide [cytosol]. Glucuronate transport in via proton symport thiomethyl-sulphoxide-acetaminophen-glucuronide, no gene assigned.
- H+ [extracellular space] + L-tyrosine [extracellular space] ⇌ H+ [cytosol] + L-tyrosine [cytosol]. L-tyrosine reversible transport via proton symport, no gene assigned.
- H+ [extracellular space] + uracil [extracellular space] → H+ [cytosol] + uracil [cytosol]. uracil transport in via proton symport, encoded by SAG0165_RS21575.
- ATP [cytosol] + H2O [cytosol] + L-valine [extracellular space] → ADP [cytosol] + H+ [cytosol] + phosphate [cytosol] + L-valine [cytosol]. L-valine transport via ABC system, encoded by 1154880.3.801_24.peg or 1154880.3.802_25.peg or 1154880.3.803_26.peg or 1154880.3.804_23.peg or 1154880.3.805_22.peg.
- H+ [extracellular space] + L-valine [extracellular space] ⇌ H+ [cytosol] + L-valine [cytosol]. L-valine reversible transport via proton symport, encoded by SAG0165_RS20350 or SAG0165_RS16820.
- Sodium [extracellular space] + L-valine [extracellular space] → Sodium [cytosol] + L-valine [cytosol]. L-Valine Transport in via Sodium Symport, encoded by 1154880.3.1491_27.peg.
- H+ [extracellular space] + Xanthine [extracellular space] → H+ [cytosol] + Xanthine [cytosol]. xanthine transport in via proton symport, encoded by 1154880.3.422.peg.
- Chloride [extracellular space] ⇌ Chloride [cytosol]. Major Facilitator(MFS) TCDB:2.A.1.14.6, encoded by SAG0165_RS24560 or SAG0165_RS14275.
- 7-Aminoclonazepam [extracellular space] ⇌ 7-Aminoclonazepam [cytosol]. 7-Aminoclonazepam transport, reversible, hypothetical reaction, no gene assigned.
- 7-Amino Nitrozepam [extracellular space] ⇌ 7-Amino Nitrozepam [cytosol]. 7-Amino Nitrozepam transport, reversible, hypothetical reaction, no gene assigned.
- Clonazepam [extracellular space] ⇌ Clonazepam [cytosol]. Clonazepam transport, reversible, hypothetical reaction, no gene assigned.
- 1,4-Dihydroxy-2-naphthoate [extracellular space] ⇌ 1,4-Dihydroxy-2-naphthoate [cytosol]. Transport of 1,4-Dihydroxy-2-naphthoate, hypothetical reaction, no gene assigned.
- Nitrosochloramphenicol [extracellular space] ⇌ Nitrosochloramphenicol [cytosol]. Nitrosochloramphenicol transport, reversible, hypothetical reaction, no gene assigned.
- Nitrazepam, Benzalin, Neozepam [extracellular space] ⇌ Nitrazepam, Benzalin, Neozepam [cytosol]. Nitrazepam transport, reversible, hypothetical reaction, no gene assigned.
- Cadmium [cytosol] + H+ [extracellular space] + potassium [extracellular space] ⇌ Cadmium [extracellular space] + H+ [cytosol] + potassium [cytosol]. cadmium transport out via antiport, reversible, encoded by SAG0165_RS18380.
- potassium [extracellular space] ⇌ potassium [cytosol]. potassium transport via uniport reversible (facilitated diffusion), no gene assigned.
- H+ [extracellular space] + potassium [cytosol] → H+ [cytosol] + potassium [extracellular space]. potassium proton antiporter irreversible, encoded by (SAG0165_RS16970 or SAG0165_RS20320) or (SAG0165_RS16965 or SAG0165_RS20325).
- H+ [extracellular space] + potassium [extracellular space] + Zinc [cytosol] ⇌ H+ [cytosol] + potassium [cytosol] + Zinc [extracellular space]. Zinc transport out via antiport, encoded by SAG0165_RS18380.
- ATP [cytosol] + H2O [cytosol] + Zinc [extracellular space] → ADP [cytosol] + H+ [cytosol] + phosphate [cytosol] + Zinc [cytosol]. zinc transport via ABC system (EC 3.6.3.5), encoded by SAG0165_RS19625 and unknown gene and SAG0165_RS19630.
- Chloramphenicol [cytosol] → Chloramphenicol [extracellular space]. beta-glucuronidase reaction product export Chloramphenicol, no gene assigned.
- Chloramphenicol [extracellular space] ⇌ Chloramphenicol [cytosol]. Chloramphenicol transport, reversible, hypothetical reaction, no gene assigned.
- ATP [cytosol] + Cu2+ [extracellular space] + H2O [cytosol] → ADP [cytosol] + Cu2+ [cytosol] + H+ [cytosol] + phosphate [cytosol]. Copper transport via ABC system (EC 3.6.3.4), encoded by SAG0165_RS20720.
- ATP [cytosol] + Cu2+ [cytosol] + H2O [cytosol] → ADP [cytosol] + Cu2+ [extracellular space] + H+ [cytosol] + phosphate [cytosol]. Copper export via ATPase (EC 3.6.3, 3.6.3.4), encoded by SAG0165_RS20720.
- H+ [extracellular space] + Hesperetin 3-O-Glucuronide (Aglycone Of Hesperidin) [extracellular space] → H+ [cytosol] + Hesperetin 3-O-Glucuronide (Aglycone Of Hesperidin) [cytosol]. Glucuronate transport in via proton symport Hesperetin 3-O-Glucuronide (Aglycone Of Hesperidin), no gene assigned.
- Hesperetin 3-O-Glucuronide (Aglycone Of Hesperidin) [cytosol] → Hesperetin 3-O-Glucuronide (Aglycone Of Hesperidin) [extracellular space]. beta-glucuronidase reaction product export Hesperetin 3-O-Glucuronide (Aglycone Of Hesperidin), no gene assigned.
- H+ [extracellular space] + Hesperetin 7-O-Glucuronide (Aglycone Of Hesperidin) [extracellular space] → H+ [cytosol] + Hesperetin 7-O-Glucuronide (Aglycone Of Hesperidin) [cytosol]. Glucuronate transport in via proton symport Hesperetin 7-O-Glucuronide (Aglycone Of Hesperidin), no gene assigned.
- Hesperetin 7-O-Glucuronide (Aglycone Of Hesperidin) [cytosol] → Hesperetin 7-O-Glucuronide (Aglycone Of Hesperidin) [extracellular space]. beta-glucuronidase reaction product export Hesperetin 7-O-Glucuronide (Aglycone Of Hesperidin), no gene assigned.
- ATP [cytosol] + H2O [cytosol] + magnesium [extracellular space] → ADP [cytosol] + H+ [cytosol] + magnesium [cytosol] + phosphate [cytosol]. magnesium transport via ABC system (EC 3.6.3.2), no gene assigned.
- magnesium [cytosol] ⇌ magnesium [extracellular space]. magnesium transport in/out via permease (no H+), encoded by (WP_000634642.1 or WP_000812121.1) or (SAG0165_RS15470 or SAG0165_RS13945 or SAG0165_RS23260).
- ATP [cytosol] + H2O [cytosol] + D-ribose [cytosol] → ADP [cytosol] + H+ [cytosol] + phosphate [cytosol] + D-ribose [extracellular space]. D-ribose transport out via ABC system, encoded by SAG0165_RS18870 and SAG0165_RS18880 and SAG0165_RS18875 and SAG0165_RS18885.
- ATP [cytosol] + H2O [cytosol] + D-ribose [extracellular space] → ADP [cytosol] + H+ [cytosol] + phosphate [cytosol] + D-ribose [cytosol]. D-ribose transport via ABC system (EC 3.6.3.17), encoded by SAG0165_RS18885 and SAG0165_RS18875 and SAG0165_RS18870 and SAG0165_RS18880.
- H+ [extracellular space] + N-(2-Methyl-3-Chloro-5-Hydroxyphenyl)-Anthranilic Acid [extracellular space] → H+ [cytosol] + N-(2-Methyl-3-Chloro-5-Hydroxyphenyl)-Anthranilic Acid [cytosol]. Glucuronate transport in via proton symport N-(2-Methyl-3-Chloro-5-Hydroxyphenyl)-Anthranilic Acid, no gene assigned.
- N-(2-Methyl-3-Chloro-5-Hydroxyphenyl)-Anthranilic Acid [cytosol] → N-(2-Methyl-3-Chloro-5-Hydroxyphenyl)-Anthranilic Acid [extracellular space]. beta-glucuronidase reaction product export N-(2-Methyl-3-Chloro-5-Hydroxyphenyl)-Anthranilic Acid, no gene assigned.